Pathway: Glutathione metabolism - Pseudomonas putida W619
KEGG pathway ppw00480
Organism: Pseudomonas putida W619 (Prokaryotes > Bacteria > other Gammaproteobacteria > Pseudomonas)
Projected from a reference pathway through KEGG orthologs, so not all of it need apply to this organism.
Class: Metabolism > Metabolism of other amino acids

Reactions:
* 5-Oxoproline => L-Glutamate. ATP + 5-Oxoproline + 2 H2O <=> ADP + Orthophosphate + L-Glutamate (R00251, EC 3.5.2.9). Catalysed by 5-oxoprolinase (ATP-hydrolysing) subunit A: PputW619_2118, PputW619_3877; 5-oxoprolinase (ATP-hydrolysing) subunit B: PputW619_3876; 5-oxoprolinase (ATP-hydrolysing) subunit C: PputW619_3875.
* Glutathione => Cys-Gly + L-Glutamate. Glutathione + H2O <=> Cys-Gly + L-Glutamate (R00494, EC 3.4.19.13). Catalysed by gamma-glutamyltranspeptidase / glutathione hydrolase: PputW619_0777, PputW619_3054.
* Glutathione + L-Amino acid => (5-L-Glutamyl)-L-amino acid + Cys-Gly. Glutathione + L-Amino acid <=> Cys-Gly + (5-L-Glutamyl)-L-amino acid (R01262, EC 2.3.2.2). Catalysed by gamma-glutamyltranspeptidase / glutathione hydrolase: PputW619_0777, PputW619_3054.
* R-S-Glutathione => R-S-Cysteinylglycine + L-Glutamate. R-S-Glutathione + H2O <=> R-S-Cysteinylglycine + L-Glutamate (R03916, EC 2.3.2.2). Catalysed by gamma-glutamyltranspeptidase / glutathione hydrolase: PputW619_0777, PputW619_3054.
* Glutathione <=> Cys-Gly + 5-Oxoproline (R11861, EC 4.3.2.7). Catalysed by glutathione-specific gamma-glutamylcyclotransferase: PputW619_5034.

Compounds on the reference map, across all species:
NADPH; NADP+; Acetyl-CoA; L-Glutamate; Glycine; Glutathione; Ascorbate; L-Ornithine; L-Cysteine; Glutathione disulfide; Putrescine; L-Amino acid; Spermidine; gamma-L-Glutamyl-L-cysteine; Spermine; RX; Cys-Gly; Cadaverine; 5-Oxoproline; Trypanothione; R-S-Glutathione; Trypanothione disulfide; Bis-gamma-glutamylcystine; (5-L-Glutamyl)-L-amino acid; Dehydroascorbate; S-Substituted L-cysteine; S-Substituted N-acetyl-L-cysteine; R-S-Cysteinylglycine; Glutathionylspermidine; Glutathionylspermine; Bis(glutathionyl)spermine; Bis(glutathionyl)spermine disulfide; Aminopropylcadaverine; Glutathionylaminopropylcadaverine; Homotrypanothione; Homotrypanothione disulfide; Tryparedoxin; Tryparedoxin disulfide

Modules complete in this genome:
* Glutathione biosynthesis, glutamate => glutathione (M00118)

Related pathways:
* Arginine biosynthesis; Alanine, aspartate and glutamate metabolism; Cysteine and methionine metabolism; Taurine and hypotaurine metabolism; Cyanoamino acid metabolism
